Terpenoid backbone biosynthesis in Aeromonas hydrophila 14
Subsystem of AGORA2 Aeromonas hydrophila 14, a genome-scale metabolic model of Aeromonas hydrophila 14, version 2.01. It holds 19 reactions and 17 genes.

- Glyceraldehyde 3-phosphate + H+ + Pyruvate → CO2 + 1-deoxy-D-xylulose 5-phosphate in the cytosol. 1-deoxy-D-xylulose 5-phosphate synthase (EC 4.1.3.37), encoded by 1268074.3.3328.peg.
- 1-deoxy-D-xylulose 5-phosphate + H+ + NADPH ⇌ 2-C-methyl-D-erythritol 4-phosphate + NADP+ in the cytosol. 1-deoxy-D-xylulose reductoisomerase, reversible (EC 1.1.1.267), encoded by IC34_RS06970 or WP_017764118.1.
- 2-C-methyl-D-erythritol 4-phosphate + CTP + H+ → 4-(cytidine 5-diphospho)-2-C-methyl-D-erythritol + Diphosphate in the cytosol. 2-C-methyl-D-erythritol 4-phosphate cytidylyltransferase (EC 2.7.7.60), encoded by IC34_RS04630 or WP_017764742.1.
- 4-(cytidine 5-diphospho)-2-C-methyl-D-erythritol + ATP → 2-phospho-4-(cytidine 5-diphospho)-2-C-methyl-D-erythritol + ADP + H+ in the cytosol. 4-(cytidine 5-diphospho)-2-C-methyl-D-erythritol kinase (EC 2.7.1.148), no gene assigned.
- 2-phospho-4-(cytidine 5-diphospho)-2-C-methyl-D-erythritol → 2-C-methyl-D-erythritol 2,4-cyclodiphosphate + CMP in the cytosol. 2-C-methyl-D-erythritol 2,4-cyclodiphosphate synthase (EC 4.6.1.12), encoded by WP_017764741.1 or IC34_RS04625.
- 2-C-methyl-D-erythritol 2,4-cyclodiphosphate + NADH → 1-hydroxy-2-methyl-2-(E)-butenyl 4-diphosphate + H2O + NAD+ in the cytosol. 2C-methyl-D-erythritol 2,4 cyclodiphosphate dehydratase (EC 1.17.7.1), encoded by IC34_RS01415.
- 1-hydroxy-2-methyl-2-(E)-butenyl 4-diphosphate + H+ + NADH → Dimethylallyl diphosphate + H2O + NAD+ in the cytosol. 1-hydroxy-2-methyl-2-(E)-butenyl 4-diphosphate reductase (dmpp) (EC 1.17.1.2), encoded by IC34_RS13965 or WP_005308820.1.
- Aspulvinone E + 2 Dimethylallyl diphosphate ⇌ Aspulvinone H + 2 Diphosphate in the cytosol. Dimethylallyl-diphosphate:aspulvinone-E dimethylallyltransferase, encoded by IC34_RS14790.
- 1-hydroxy-2-methyl-2-(E)-butenyl 4-diphosphate + H+ + NADPH ⇌ Dimethylallyl diphosphate + H2O + NADP+ in the cytosol. 4-hydroxy-3-methylbut-2-enyl diphosphate reductase (NADP), reversible (EC 1.17.1.2), encoded by IC34_RS13965 or WP_005308820.1.
- Dimethylallyl diphosphate + Leachianone G ⇌ Diphosphate + Sophoraflavanone G in the cytosol. dimethylallyl-diphosphate:leachianone-G 2-dimethylallyltransferase, encoded by WP_041202850.1 or IC34_RS14940.
- Dimethylallyl diphosphate + Naringenin ⇌ Flavaprenin + Diphosphate in the cytosol. dimethylallyl-diphosphate:naringenin 8-dimethylallyltransferase, encoded by IC34_RS08930.
- 1-hydroxy-2-methyl-2-(E)-butenyl 4-diphosphate + H+ + NADH → H2O + Isopentenyl diphosphate + NAD+ in the cytosol. 1-hydroxy-2-methyl-2-(E)-butenyl 4-diphosphate reductase (ipdp) (EC 1.17.1.2), encoded by IC34_RS13965 or WP_005308820.1.
- 2-trans,6-trans,10-trans-geranylgeranyl diphosphate(3-) + Isopentenyl diphosphate → all-trans-Pentaprenyl diphosphate + Diphosphate in the cytosol. geranylgeranyltranstransferase (EC 2.5.1.81), encoded by IC34_RS14970 or WP_017763856.1.
- Isopentenyl diphosphate + all-trans-Pentaprenyl diphosphate → all-trans-Hexaprenyl diphosphate + Diphosphate in the cytosol. trans-pentaprenyltranstransferase (EC 2.5.1.90), encoded by IC34_RS14970 or WP_017763856.1.
- all-trans-Hexaprenyl diphosphate + Isopentenyl diphosphate → all-trans-Heptaprenyl diphosphate + Diphosphate in the cytosol. trans-hexaprenyltranstransferase (EC 2.5.1.30), encoded by WP_017763856.1 or IC34_RS14970.
- all-trans-Heptaprenyl diphosphate + Isopentenyl diphosphate → all-trans-Octaprenyl diphosphate + Diphosphate in the cytosol. all-trans-Heptaprenyltransferase (EC 2.5.1.90), encoded by WP_017763856.1 or IC34_RS14970.
- 1-hydroxy-2-methyl-2-(E)-butenyl 4-diphosphate + H+ + NADPH → H2O + Isopentenyl diphosphate + NADP+ in the cytosol. isopentenyl-diphosphateNAD(P)+ oxidoreductase (EC 1.17.1.2), encoded by IC34_RS13965 or WP_005308820.1.
- H2O + O2 + Prenyl-L-cysteine → L-cysteine + Hydrogen peroxide + Prenal in the cytosol. S-prenyl-L-cysteine:oxygen oxidoreductase, encoded by WP_017764252.1.
- 4-hydroxybenzoate + all-trans-Nonaprenyl diphosphate; solanesyl diphosphate ⇌ Nonaprenyl-4-hydroxybenzoate + Diphosphate in the cytosol. solanesyl-diphosphate:4-hydroxybenzoate nonaprenyltransferase, encoded by IC34_RS14790.

Genes: IC34_RS14790, IC34_RS13965, WP_005308820.1, IC34_RS06970, WP_017764118.1, 1268074.3.3328.peg, IC34_RS14970, WP_017763856.1, WP_041202850.1, IC34_RS14940, IC34_RS01415, WP_017764741.1, IC34_RS04625, IC34_RS04630, WP_017764742.1, IC34_RS08930, WP_017764252.1